One subsystem of BA (cumbof/muODE), a genome-scale metabolic model of an organism or community that the file does not name: 23 reactions and 7 genes.

- H2O + ATP → Phosphate + H+ + ADP in the cytosol. ATP phosphohydrolase (protein-secreting) (EC 7.1.2.2), encoded by AP009256_1_1484 or AP009256_1_1642. KEGG R00086; MetaNetX MNXR96131.
- H2O + NAD → 2 H+ + AMP + Nicotinamide ribonucleotide in the cytosol. NAD+ phosphohydrolase (EC 3.6.1.23, 3.6.1.9), encoded by AP009256_1_1045 or AP009256_1_1469. KEGG R00103; MetaNetX MNXR101861.
- ADP + 2'-Deoxy-5-hydroxymethylcytidine-5'-diphosphate ⇌ H+ + ATP + 5-Hydroxymethyldeoxycytidylate in the cytosol. ATP:5-hydroxymethyldeoxycytidylate phosphotransferase (EC 2.7.4.12, 2.7.4.13, 2.7.4.9), encoded by AP009256_1_171. KEGG R00140; MetaNetX MNXR106406.
- H2O + FAD → 2 H+ + AMP + FMN in the cytosol. FAD nucleotidohydrolase (EC 3.6.1.23, 3.6.1.9), encoded by AP009256_1_1045 or AP009256_1_1469. KEGG R00160; MetaNetX MNXR99209.
- 5-10-Methylenetetrahydrofolate + dUMP + FMNH2 ⇌ H+ + FMN + Tetrahydrofolate + dTMP in the cytosol. TMDSf (EC 2.1.1.45), encoded by AP009256_1_399.
- H+ + ATP + dTMP ⇌ ADP + dTDP in the cytosol. ATP:dTMP phosphotransferase (EC 2.7.4.12, 2.7.4.13, 2.7.4.9), encoded by AP009256_1_171. KEGG R02094; MetaNetX MNXR97804.
- H2O + UDP-glucose → 2 H+ + UMP + Glucose-1-phosphate in the cytosol. UDP-glucose glucophosphohydrolase (EC 3.6.1.23, 3.6.1.9), encoded by AP009256_1_1045 or AP009256_1_1469. MetaNetX MNXR105070.
- H2O + GTP → PPi + 2 H+ + GMP in the cytosol. GTP diphosphohydrolase (diphosphate-forming) (EC 3.6.1.23, 3.6.1.9), encoded by AP009256_1_1045 or AP009256_1_1469. KEGG R00426; MetaNetX MNXR102052.
- H2O + 3-phosphoadenylylsulfate → 2 H+ + Adenosine 3-5-bisphosphate + Sulfate in the cytosol. 3'-phosphoadenylyl-sulfate sulfohydrolase (EC 3.6.1.23, 3.6.1.9), encoded by AP009256_1_1045 or AP009256_1_1469. KEGG R00507; MetaNetX MNXR102378.
- H2O + UTP → PPi + 2 H+ + UMP in the cytosol. Uridine triphosphate pyrophosphohydrolase (EC 3.6.1.23, 3.6.1.9), encoded by AP009256_1_1045 or AP009256_1_1469. KEGG R00662; MetaNetX MNXR102055.
- H2O + ITP → PPi + 2 H+ + IMP in the cytosol. Inosine 5'-triphosphate pyrophosphohydrolase (EC 3.6.1.23, 3.6.1.9), encoded by AP009256_1_1045 or AP009256_1_1469. KEGG R00720; MetaNetX MNXR102056.
- H2O + dGTP → PPi + 2 H+ + dGMP in the cytosol. 2'-Deoxyguanosine 5'-triphosphate diphosphohydrolase (EC 3.6.1.23, 3.6.1.9), encoded by AP009256_1_1045 or AP009256_1_1469. KEGG R01855; MetaNetX MNXR102049.
- H+ + ATP + dGMP ⇌ ADP + dGDP in the cytosol. ATP:(d)GMP phosphotransferase (EC 2.7.4.12, 2.7.4.13, 2.7.4.9), encoded by AP009256_1_171 or AP009256_1_558. KEGG R02090; MetaNetX MNXR97320.
- H2O + dUTP → PPi + 2 H+ + dUMP in the cytosol. dUTP nucleotidohydrolase (EC 3.6.1.23, 3.6.1.9), encoded by AP009256_1_1045 or AP009256_1_1469. KEGG R02100; MetaNetX MNXR97822.
- H+ + ATP + dUMP ⇌ ADP + dUDP in the cytosol. ATP:dUMP phosphotransferase (EC 2.7.4.12, 2.7.4.13, 2.7.4.9), encoded by AP009256_1_171. KEGG R02098; MetaNetX MNXR105160.
- 5-10-Methylenetetrahydrofolate + dUMP → Dihydrofolate + dTMP in the cytosol. 5,10-Methylenetetrahydrofolate:dUMP C-methyltransferase (EC 2.1.1.45), encoded by AP009256_1_399. KEGG R02101; MetaNetX MNXR104889.
- H2O + XTP → PPi + 2 H+ + XMP in the cytosol. XTP pyrophosphohydrolase (EC 3.6.1.23, 3.6.1.9), encoded by AP009256_1_1045 or AP009256_1_1469. KEGG R02720; MetaNetX MNXR102051.
- H2O + Deamido-NAD → 2 H+ + AMP + Nicotinate ribonucleotide in the cytosol. Deamino-NAD+ nucleotidohydrolase (EC 3.6.1.23, 3.6.1.9), encoded by AP009256_1_1045 or AP009256_1_1469. KEGG R03004; MetaNetX MNXR97624.
- H2O + Dephospho-CoA → 2 H+ + AMP + Phosphopantetheine in the cytosol. Dephospho-CoA nucleotidohydrolase (EC 3.6.1.23, 3.6.1.9), encoded by AP009256_1_1045 or AP009256_1_1469. KEGG R03036; MetaNetX MNXR97763.
- H2O + dITP → PPi + 2 H+ + dIMP in the cytosol. 2'-Deoxyinosine-5'-triphosphate pyrophosphohydrolase (EC 3.6.1.23, 3.6.1.9), encoded by AP009256_1_1045 or AP009256_1_1469. KEGG R03531; MetaNetX MNXR102050.
- H2O + Dinucleotide → 2 Mononucleotide in the cytosol. Dinucleotide nucleotidohydrolase (EC 3.6.1.23, 3.6.1.9), encoded by AP009256_1_1045 or AP009256_1_1469. KEGG R00056; MetaNetX MNXR106363.
- ATP + Deoxynucleoside phosphate ⇌ ADP + Deoxynucleoside diphosphate in the cytosol. ATP:deoxynucleoside-phosphate phosphotransferase (EC 2.7.4.12, 2.7.4.13, 2.7.4.9), encoded by AP009256_1_171.
- H2O + 6-Thioinosine-5'-triphosphate → PPi + H+ + 6-Thioinosine 5'-monophosphate in the cytosol. inosine triphosphate pyrophosphatase (EC 3.6.1.23, 3.6.1.9), encoded by AP009256_1_1045 or AP009256_1_1469. KEGG R08243; MetaNetX MNXR111800.

Genes: AP009256_1_1484, AP009256_1_1642, AP009256_1_1045, AP009256_1_1469, AP009256_1_171, AP009256_1_558, AP009256_1_399

Subsystem: pyrimidine deoxyribonucleotides de novo biosynthesis I